Galactose metabolism in Sarcina nov ERR1204026
Subsystem of AGORA2 Sarcina nov ERR1204026, a genome-scale metabolic model of Sarcina nov ERR1204026, version 2.01. It holds 6 reactions and 14 genes.

1. UTP-Glucose-1-Phosphate Uridylyltransferase, EC 2.7.7.9
   D-Glucose 1-phosphate + proton + UTP <=> Diphosphate + UDPglucose  (cytosol)
   Genes: ERR1204026.contigs.RAST.CDS.586 or ERR1204026.contigs.RAST.CDS.591

2. UDPglucose 4-Epimerase, EC 5.1.3.2
   UDPglucose <=> UDP-D-galactose(2-)  (cytosol)
   Genes: ERR1204026.contigs.RAST.CDS.1011 or ERR1204026.contigs.RAST.CDS.590 or ERR1204026.contigs.RAST.CDS.584 or ERR1204026.contigs.RAST.CDS.2813

3. Galactose-1-Phosphate Uridylyltransferase, EC 2.7.7.10, 2.7.7.64
   D-galactopyranose 1-phosphate + proton + UTP <=> Diphosphate + UDP-D-galactose(2-)  (cytosol)
   Genes: ERR1204026.contigs.RAST.CDS.1454

4. b-galactosidase, EC 3.2.1.23
   Water + Lactose => D-Galactose + D-glucose  (cytosol)
   Genes: ERR1204026.contigs.RAST.CDS.2317 or ERR1204026.contigs.RAST.CDS.1526 or ERR1204026.contigs.RAST.CDS.548 or ERR1204026.contigs.RAST.CDS.2657 or ERR1204026.contigs.RAST.CDS.2260

5. Galactokinase, EC 2.7.1.6
   ATP + D-Galactose => ADP + D-galactopyranose 1-phosphate + proton  (cytosol)
   Genes: ERR1204026.contigs.RAST.CDS.1455

6. Tagatose-bisphosphate aldolase, EC 4.1.2.40
   D-Tagatose 1,6-biphosphate <=> Dihydroxyacetone phosphate + Glyceraldehyde 3-phosphate  (cytosol)
   Genes: ERR1204026.contigs.RAST.CDS.165

Genes: ERR1204026.contigs.RAST.CDS.1455, ERR1204026.contigs.RAST.CDS.1454, ERR1204026.contigs.RAST.CDS.586, ERR1204026.contigs.RAST.CDS.591, ERR1204026.contigs.RAST.CDS.2317, ERR1204026.contigs.RAST.CDS.1526, ERR1204026.contigs.RAST.CDS.548, ERR1204026.contigs.RAST.CDS.2657, ERR1204026.contigs.RAST.CDS.2260, ERR1204026.contigs.RAST.CDS.165, ERR1204026.contigs.RAST.CDS.1011, ERR1204026.contigs.RAST.CDS.590, ERR1204026.contigs.RAST.CDS.584, ERR1204026.contigs.RAST.CDS.2813